# Cardiolipin Biosynthesis CL(i-12:0/i-17:0/20:0/25:0) (PW473313)

Organism: Homo sapiens
Category: Metabolic

## Summary
Cardiolipin (CL) is an important component of the inner mitochondrial membrane where it constitutes about 20% of the total lipid composition. It is essential for the optimal function of numerous enzymes that are involved in mitochondrial energy metabolism (Wikipedia). Cardiolipin biosynthesis occurs mainly in the mitochondria, but there also exists an alternative synthesis route for CDP-diacylglycerol that takes place in the endoplasmic reticulum. This second route may supplement this pathway. All membrane-localized enzymes are coloured dark green in the image. First, dihydroxyacetone phosphate (or glycerone phosphate) from glycolysis is used by the cytosolic enzyme glycerol-3-phosphate dehydrogenase [NAD(+)] to synthesize sn-glycerol 3-phosphate. Second, the mitochondrial outer membrane enzyme glycerol-3-phosphate acyltransferase esterifies an acyl-group to the sn-1 position of sn-glycerol 3-phosphate to form 1-acyl-sn-glycerol 3-phosphate (lysophosphatidic acid or LPA). Third, the enzyme 1-acyl-sn-glycerol-3-phosphate acyltransferase converts LPA into phosphatidic acid (PA or 1,2-diacyl-sn-glycerol 3-phosphate) by esterifying an acyl-group to the sn-2 position of the glycerol backbone. PA is then transferred to the inner mitochondrial membrane to continue cardiolipin synthesis. Fourth, magnesium-dependent phosphatidate cytidylyltransferase catalyzes the conversion of PA into CDP-diacylglycerol. Fifth, CDP-diacylglycerol--glycerol-3-phosphate 3-phosphatidyltransferase synthesizes phosphatidylglycerophosphate (PGP). Sixth, phosphatidylglycerophosphatase and protein-tyrosine phosphatase dephosphorylates PGP to form phosphatidylglycerol (PG). Last, cardiolipin synthase catalyzes the synthesis of cardiolipin by transferring a phosphatidyl group from a second CDP-diacylglycerol to PG. It requires a divalent metal cation cofactor.

## Proteins
Glycerol-3-phosphate dehydrogenase [NAD(+)], cytoplasmic (GPD1, P21695); 1-Acyl-sn-glycerol-3-phosphate acyltransferase epsilon (AGPAT5, Q9NUQ2); Phosphatidate cytidylyltransferase 2 (CDS2, O95674); CDP-diacylglycerol--glycerol-3-phosphate 3-phosphatidyltransferase, mitochondrial (PGS1, Q32NB8); Phosphatidylglycerophosphatase and protein-tyrosine phosphatase 1 (PTPMT1, Q8WUK0); Cardiolipin synthase (CRLS1, Q9UJA2); Glycerol-3-phosphate acyltransferase

## Genes in the diagram
GPAM

## Metabolites
CDP-DG(20:0/25:0); CDP-DG(i-12:0/i-17:0); Coenzyme A; Cytidine monophosphate; Cytidine triphosphate; Dihydroxyacetone phosphate; Glycerol 3-phosphate; Hydrogen Ion; Isododecanoyl-CoA; Isoheptadecanoyl-CoA; LysoPA(i-12:0/0:0); NAD; NADH; PA(i-12:0/i-17:0); PG(16:0/16:0); PGP(i-12:0/i-17:0); Phosphate; Pyrophosphate; Water

## Reactions among these elements
1. Dihydroxyacetone phosphate + NADH => Glycerol 3-phosphate + NAD; catalyst: Glycerol-3-phosphate dehydrogenase [NAD(+)], cytoplasmic (GPD1)
2. Isododecanoyl-CoA + Glycerol 3-phosphate => Coenzyme A + LysoPA(i-12:0/0:0); catalyst: Glycerol-3-phosphate acyltransferase (GPAM)
3. LysoPA(i-12:0/0:0) + Isoheptadecanoyl-CoA => PA(i-12:0/i-17:0) + Coenzyme A; catalyst: 1-Acyl-sn-glycerol-3-phosphate acyltransferase epsilon (AGPAT5)
4. Cytidine triphosphate + PA(i-12:0/i-17:0) => Pyrophosphate + CDP-DG(i-12:0/i-17:0); catalyst: Phosphatidate cytidylyltransferase 2 (CDS2)
5. CDP-DG(i-12:0/i-17:0) + Glycerol 3-phosphate => PGP(i-12:0/i-17:0) + Cytidine monophosphate; catalyst: CDP-diacylglycerol--glycerol-3-phosphate 3-phosphatidyltransferase, mitochondrial (PGS1)

## References
PMID 16678169, PMID 21173190, PMID 22409430, PMID 18238778, PMID 16460752